# Propanoate metabolism - Buchnera aphidicola (Aphis glycines)
KEGG pathway baph00640
Organism: Buchnera aphidicola (Aphis glycines) (Prokaryotes > Bacteria > Enterobacteria > Buchnera)
The steps and any description are KEGG's general ones. This genome's genes are matched to them by orthology.
Class: Metabolism > Carbohydrate metabolism

## Reactions
- Propanoyl phosphate <=> Propanoyl-CoA. Propanoyl-CoA + Orthophosphate <=> Propanoyl phosphate + CoA (R00921, EC 2.3.1.8). Catalysed by phosphate acetyltransferase: IX46_00915.
- Enzyme N6-(dihydrolipoyl)lysine => Enzyme N6-(lipoyl)lysine. Enzyme N6-(dihydrolipoyl)lysine + NAD+ <=> Enzyme N6-(lipoyl)lysine + NADH + H+ (R07618, EC 1.8.1.4). Catalysed by dihydrolipoyl dehydrogenase: IX46_01080.
- Propanoate <=> Propanoyl phosphate. ATP + Propanoate <=> ADP + Propanoyl phosphate (R01353, EC 2.7.2.1). Catalysed by acetate kinase: IX46_00910.
